KBase model GCF_000182745.2: Porphyrin and chlorophyll metabolism
Organism: Komagataeibacter medellinensis NBRC 3288
34 reactions and 27 genes.
The model file names no subsystems; reactions are grouped by the subsystem or pathway that their identifiers have in BiGG, VMH, KEGG or MetaCyc, so a group may be only a fragment of its pathway.

reaction | equation | compartment | EC | gene rule | PMID
Uroporphyrinogen I carboxy-lyase | 4 H+ + UroporphyrinogenI <-> 4 CO2 + CoproporphyrinogenI | cytosol | 4.1.1.37 | GLX_RS09400 | -
S-Adenosyl-L-methionine:precorrin-4 C20-methyltransferase | S-Adenosyl-L-methionine + Precorrin 2 <-> S-Adenosyl-homocysteine + H+ + Precorrin 3A | cytosol | 2.1.1.130 | GLX_RS10395 | -
cobalt-precorrin-4 methyltransferase | S-Adenosyl-L-methionine + Cobalt-precorrin 4 <-> S-Adenosyl-homocysteine + H+ + Cobalt-precorrin 5 | cytosol | 2.1.1.133 | GLX_RS10370 | -
S-adenosyl-L-methionine:precorrin-4 C11 methyltransferase | S-Adenosyl-L-methionine + Precorrin 4 <-> S-Adenosyl-homocysteine + H+ + Precorrin 5 | cytosol | 2.1.1.133 | GLX_RS10370 | -
S-Adenosyl-L-methionine:precorrin-3B C17-methyltransferase | S-Adenosyl-L-methionine + Precorrin 3B <-> S-Adenosyl-homocysteine + 2 H+ + Precorrin 4 | cytosol | 2.1.1.131 | GLX_RS10390 | -
precorrin-3B C17-methyltransferase | S-Adenosyl-L-methionine + Cobalt-precorrin 3 <-> S-Adenosyl-homocysteine + Cobalt-precorrin 4 | cytosol | 2.1.1.131 | GLX_RS10390 | -
5-aminolevulinate hydro-lyase (adding 5-aminolevulinate and cyclizing; porphobilinogen-forming) | 2 5-Aminolevulinate -> 2 H2O + H+ + Porphobilinogen | cytosol | 4.2.1.24 | GLX_RS03195 | -
porphobilinogen:(4-[2-carboxyethyl]-3-[carboxymethyl]pyrrol-2-yl)methyltransferase (hydrolysing) | H2O + 4 Porphobilinogen -> 4 NH3 + Hydroxymethylbilane | cytosol | 2.5.1.61, 4.3.1.8 | GLX_RS13615 | -
Hydroxymethylbilane hydro-lyase(cyclizing) | Hydroxymethylbilane <-> H2O + UroporphyrinogenIII | cytosol | 4.2.1.75 | GLX_RS13620 | -
Uroporphyrinogen-III carboxy-lyase | 4 H+ + UroporphyrinogenIII <-> 4 CO2 + CoproporphyrinogenIII | cytosol | 4.1.1.37 | GLX_RS09400 | -
coproporphyrinogen-III:S-adenosyl-L-methionine oxidoreductase(decarboxylating) | 2 S-Adenosyl-L-methionine + CoproporphyrinogenIII <-> 2 CO2 + 2 L-Methionine + ProtoporphyrinogenIX + 2 5'-Deoxyadenosine | cytosol | 1.3.98.3, 1.3.99.22 | GLX_RS09450 | -
Coproporphyrinogen:oxygen oxidoreductase(decarboxylating) | O2 + 2 H+ + CoproporphyrinogenIII <-> 2 H2O + 2 CO2 + ProtoporphyrinogenIX | cytosol | 1.3.3.3 | GLX_RS13660 | -
Protoporphyrinogen-IX:oxygen oxidoreductase | 3 O2 + 2 ProtoporphyrinogenIX -> 6 H2O + 2 Protoporphyrin | cytosol | 1.3.3.4 | - | -
protoheme ferro-lyase (protoporphyrin-forming) | Protoporphyrin + Fe2+ <-> Heme + 2 H+ | cytosol | 4.99.1.1 | GLX_RS10025 | -
protoheme IX farnesyltransferase | H2O + Heme + Farnesyldiphosphate <-> PPi + H+ + hemeO | cytosol | 2.5.1.- | GLX_RS13545 | -
precorrin-8X methylmutase | 2 H+ + Cobalt-precorrin 8 <-> Cobyrinate | cytosol | 5.4.1.2, 5.4.99.60 | GLX_RS10400 | -
hydrogenobyrinic-acid-a,c-diamide:cobalt cobalt-ligase (ADP-forming) | H2O + ATP + Co2+ + Hydrogenobyrinate diamide <-> ADP + Phosphate + 2 H+ + Cob(II)yrinate diamide | cytosol | 6.6.1.2 | GLX_RS02930 or GLX_RS02925 | -
cob(II)yrinic acid-a,c-diamide:FMN oxidoreductase | FMNH2 + 2 Cob(II)yrinate diamide <-> FMN + 3 H+ + 2 Cob(I)yrinate diamide | cytosol | 1.16.8.1 | GLX_RS07925 | -
ATP:cob(I)yrinic acid-a,c-diamide Cobeta-adenosyltransferase | ATP + H+ + Cob(I)yrinate diamide <-> Triphosphate + Adenosyl cobyrinate diamide | cytosol | 2.5.1.17 | GLX_RS05925 | -
ATP:cobinamide Cobeta-adenosyltransferase | ATP + H+ + Cobinamide <-> Triphosphate + Adenosyl cobinamide | cytosol | 2.5.1.17 | GLX_RS05925 | -
Adenosyl cobinamide kinase | ATP + Adenosyl cobinamide <-> ADP + H+ + Adenosyl cobinamide phosphate | cytosol | 2.7.1.156 | GLX_RS05930 | -
adenosylcobyric acid:(R)-1-aminopropan-2-yl phosphate ligase | ATP + (R)-1-Aminopropan-2-yl phosphate + Adenosylcobyric acid <-> ADP + Phosphate + H+ + Adenosyl cobinamide phosphate | cytosol | 6.3.1.10 | GLX_RS05915 | -
Adenosyl cobinamide phosphate guanyltransferase | GTP + Adenosyl cobinamide phosphate <-> PPi + H+ + Adenosylcobinamide-GDP | cytosol | 2.7.7.62 | GLX_RS05930 | -
Adenosylcobalamin 5'-phosphate synthase | alpha-Ribazole + Adenosylcobinamide-GDP <-> H+ + GMP + Calomide | cytosol | 2.7.8.26 | GLX_RS05940 | -
rxn04413 | GTP + Adenosyl cobinamide <-> GDP + H+ + Adenosyl cobinamide phosphate | cytosol | 2.7.1.156 | GLX_RS05930 | -
adenosylcobyric acid:(R)-1-aminopropan-2-ol ligase (ADP-forming) | ATP + 1-Aminopropan-2-ol + Adenosylcobyric acid <-> ADP + Phosphate + H+ + Adenosyl cobinamide | cytosol | 6.3.1.10 | GLX_RS05915 | -
adenosylcobyric acid synthase (glutamine-hydrolysing) | 4 H2O + 4 ATP + 4 L-Glutamine + Adenosyl cobyrinate diamide <-> 4 ADP + 4 Phosphate + 4 L-Glutamate + 4 H+ + Adenosylcobyric acid | cytosol | 6.3.5.10 | GLX_RS05920 and GLX_RS06350 and GLX_RS15250 | -
L-Glutamate:tRNA(Glu) ligase (AMP-forming) | ATP + L-Glutamate + tRNA-Glu -> PPi + AMP + H+ + L-Glutamyl-tRNA-Glu | cytosol | 6.1.1.17, 6.1.1.24 | GLX_RS06540 | -
Nicotinate-nucleotide:dimethylbenzimidazole phospho-D-ribosyltransferase | Nicotinate ribonucleotide + Dimethylbenzimidazole <-> H+ + Niacin + alpha-Ribazole 5'-phosphate | cytosol | 2.4.2.21 | GLX_RS05935 | -
alpha-ribazole 5-phosphate phosphatase | H2O + alpha-Ribazole 5'-phosphate -> Phosphate + alpha-Ribazole | cytosol | 3.1.3.73 | GLX_RS09895 | -
S-Adenosyl-L-methionine:uroporphyrin-III C-methyltransferase | 2 H+ + Siroheme <-> Sirohydrochlorin + Fe2+ | cytosol | 4.99.1.4 | GLX_RS07750 | -
Fe(II):oxygen oxidoreductase | O2 + 4 H+ + 4 Fe2+ <-> 2 H2O + 4 fe3 | cytosol | 1.16.3.1 | GLX_RS14430 | -
Precorrin 8X 11,12-methylmutase | 3 H+ + Precorrin 8 <-> Hydrogenobyrinate | cytosol | 5.4.1.2, 5.4.99.61 | GLX_RS10400 | -
S-Adenosyl-L-methionine:uroporphyrin-III C-methyltransferase | NAD + Precorrin 2 -> NADH + 2 H+ + Sirohydrochlorin | cytosol | 1.3.1.76 | - | -